AGORA2 Staphylococcus aureus subsp aureus USA300 TCH959: Butanoate metabolism
Organism: Staphylococcus aureus subsp aureus USA300 TCH959
4 reactions and 4 genes.

1. acetolactate decarboxylase, EC 4.1.1.5
   (S)-2-Acetolactate + H+ → (R)-Acetoin + CO2  (cytosol)
   Genes: HMPREF0776_RS07465 or HMPREF0776_RS09490

2. acetoin dehydrogenase complex, EC 2.3.1.190
   (R)-Acetoin + CoA + NAD+ ⇌ Acetaldehyde + Acetyl-CoA + H+ + NADH  (cytosol)

3. acyl-CoA dehydrogenase (butanoyl-CoA), EC 1.3.8.1
   crotonoyl-CoA(4-) + H+ + NADH ⇌ Butanoyl-CoA + NAD+  (cytosol)
   Genes: HMPREF0776_RS07860 or HMPREF0776_RS10735

4. acyl-CoA dehydrogenase (hexanoyl-CoA), EC 1.3.8.1
   H+ + trans-Hex-2-enoyl-CoA + NADH ⇌ Hexanoyl-CoA (n-C6:0CoA) + NAD+  (cytosol)
   Genes: HMPREF0776_RS07860 or HMPREF0776_RS10735

Genes: HMPREF0776_RS07465, HMPREF0776_RS09490, HMPREF0776_RS07860, HMPREF0776_RS10735